A KEGG organism pathway
Organism: Corynebacterium diphtheriae HC04 (Prokaryotes > Bacteria > Actinomycetota > Corynebacterium)
Derived from the reference map by orthology, which does not show that the pathway is active here.

Reaction sequence 1:
1) 5-Phospho-alpha-D-ribose 1-diphosphate <=> 1-(5-Phospho-D-ribosyl)-ATP. 1-(5-Phospho-D-ribosyl)-ATP + Diphosphate <=> ATP + 5-Phospho-alpha-D-ribose 1-diphosphate (R01071, EC 2.4.2.17). Catalysed by ATP phosphoribosyltransferase: hisG (CDHC04_1169).
2) 1-(5-Phospho-D-ribosyl)-ATP => Phosphoribosyl-AMP. 1-(5-Phospho-D-ribosyl)-ATP + H2O <=> Phosphoribosyl-AMP + Diphosphate (R04035, EC 3.6.1.31). Catalysed by phosphoribosyl-ATP pyrophosphohydrolase: hisE (CDHC04_1170).
3) Phosphoribosyl-AMP => 5-(5-Phospho-D-ribosylaminoformimino)-1-(5-phosphoribosyl)-imidazole-4-carboxamide. Phosphoribosyl-AMP + H2O <=> 5-(5-Phospho-D-ribosylaminoformimino)-1-(5-phosphoribosyl)-imidazole-4-carboxamide (R04037, EC 3.5.4.19). Catalysed by phosphoribosyl-AMP cyclohydrolase: hisI (CDHC04_1470).
4) 5-(5-Phospho-D-ribosylaminoformimino)-1-(5-phosphoribosyl)-imidazole-4-carboxamide <=> N-(5'-Phospho-D-1'-ribulosylformimino)-5-amino-1-(5''-phospho-D-ribosyl)-4-imidazolecarboxamide (R04640, EC 5.3.1.16). Catalysed by phosphoribosyl isomerase A: hisA (CDHC04_1473).
5) N-(5'-Phospho-D-1'-ribulosylformimino)-5-amino-1-(5''-phospho-D-ribosyl)-4-imidazolecarboxamide => D-erythro-1-(Imidazol-4-yl)glycerol 3-phosphate. N-(5'-Phospho-D-1'-ribulosylformimino)-5-amino-1-(5''-phospho-D-ribosyl)-4-imidazolecarboxamide + L-Glutamine <=> D-erythro-1-(Imidazol-4-yl)glycerol 3-phosphate + 1-(5'-Phosphoribosyl)-5-amino-4-imidazolecarboxamide + L-Glutamate (R04558, EC 4.3.2.10). Catalysed by imidazole glycerol-phosphate synthase subunit HisF: hisF (CDHC04_1471); imidazole glycerol-phosphate synthase subunit HisH: hisH (CDHC04_1474).
6) D-erythro-1-(Imidazol-4-yl)glycerol 3-phosphate => 3-(Imidazol-4-yl)-2-oxopropyl phosphate. D-erythro-1-(Imidazol-4-yl)glycerol 3-phosphate <=> 3-(Imidazol-4-yl)-2-oxopropyl phosphate + H2O (R03457, EC 4.2.1.19). Catalysed by imidazoleglycerol-phosphate dehydratase: hisB (CDHC04_1477).
7) 3-(Imidazol-4-yl)-2-oxopropyl phosphate <=> L-Histidinol phosphate. L-Histidinol phosphate + 2-Oxoglutarate <=> 3-(Imidazol-4-yl)-2-oxopropyl phosphate + L-Glutamate (R03243, EC 2.6.1.9). Catalysed by histidinol-phosphate aminotransferase: CDHC04_0136, hisC (CDHC04_1478), CDHC04_1580.
8) L-Histidinol phosphate => L-Histidinol. L-Histidinol phosphate + H2O <=> L-Histidinol + Orthophosphate (R03013, EC 3.1.3.15). Catalysed by histidinol-phosphatase: hisN (CDHC04_0671).
9) L-Histidinol => L-Histidinal. L-Histidinol + NAD+ <=> L-Histidinal + NADH + H+ (R03012, EC 1.1.1.23). Catalysed by histidinol dehydrogenase: hisD (CDHC04_1479).
10) L-Histidinal => L-Histidine. L-Histidinal + H2O + NAD+ <=> L-Histidine + NADH + H+ (R01163, EC 1.1.1.23). Catalysed by histidinol dehydrogenase: hisD.

Name of this pathway: Histidine metabolism - Corynebacterium diphtheriae HC04
KEGG pathway cda00340
Class: Metabolism > Amino acid metabolism

Modules complete in this genome:
* Histidine biosynthesis, PRPP => histidine (M00026)
